Sphingolipid metabolism in Ruminococcaceae bacterium UBA5891 (metagenomic species pangenome msp_0904)
Subsystem of Gut microbiome atlas model msp_0904, a genome-scale metabolic model of Ruminococcaceae bacterium UBA5891 (metagenomic species pangenome msp_0904). It holds 4 reactions.
The model file names no subsystems; reactions are grouped by the subsystem or pathway that their identifiers have in BiGG, VMH, KEGG or MetaCyc, so a group may be only a fragment of its pathway.

1. beta-D-Galactosyl-1,4-beta-D-glucosylceramide galactohydrolase (rxn02409), EC 3.2.1.23
   H2O + LacCer -> beta D-Galactose + Glucocerebroside  (cytosol)

2. Acylneuraminyl hydrolase (rxn02821), EC 3.2.1.18
   H2O + GM4 -> Neu5Ac + Cerebroside  (cytosol)

3. beta-D-Galactosyl-1,4-beta-D-glucosylceramide galactohydrolase (rxn11567), EC 3.2.1.23
   H2O + LacCer -> Galactose + Glucocerebroside  (cytosol)

4. Digalactosylceramide galactohydrolase (rxn11587), EC 3.2.1.22
   H2O + Digalactosylceramide -> Galactose + Cerebroside  (cytosol)